GCF_964242285.1 (pascalaldo/bigg_models_data): Anaplerotic Reactions
Organism: an organism or community that the file does not name
3 reactions and 3 genes.
The model file names no subsystems; reactions are grouped by the subsystem or pathway that their identifiers have in BiGG, VMH, KEGG or MetaCyc, so a group may be only a fragment of its pathway.

1. Malic enzyme (NAD) (ME1), EC 1.1.1.38, 1.1.1.39
   L-Malate + NAD+ => CO2 + NADH + Pyruvate  (cytosol)
   Genes: CLOINNGCF_964242285_13610

2. Malic enzyme (NADP) (ME2), EC 1.1.1.40
   L-Malate + NADP+ => CO2 + NADPH + Pyruvate  (cytosol)
   Genes: CLOINNGCF_964242285_13610

3. Inorganic diphosphatase (PPA), EC 3.6.1.1
   H2O + Diphosphate => H+ + 2 Phosphate  (cytosol)
   Genes: CLOINNGCF_964242285_07260 or CLOINNGCF_964242285_13430